metacyc_16_0_correct_with_REVERSE (sthiele/pyasp): isoflavonoid biosynthesis II
Organism: an organism or community that the file does not name
10 reactions.
The model file names no subsystems; reactions are grouped by the subsystem or pathway that their identifiers have in BiGG, VMH, KEGG or MetaCyc, so a group may be only a fragment of its pathway.

reaction | equation | compartment | EC | gene rule | PMID
RXN-7686: flavanone,2-oxoglutarate:oxygen oxidoreductase (dehydrating) | (2S)-naringenin: C15H11O5 + 2-oxoglutarate: C5H4O5 + oxygen: O2 → apigenin: C15H9O5 + succinate: C4H4O4 + CO2: CO2 + H2O: H2O | CCO-CYTOSOL | - | - | -
RXN-7750: 2-hydroxyisoflavanone synthase | 3 H+: H + apigenin: C15H9O5 + NADPH: C21H26N7O17P3 + oxygen: O2 → 2-hydroxyisoflavanone naringenin: C15H11O6 + NADP+: C21H25N7O17P3 + H2O: H2O | CCO-CYTOSOL | - | - | -
RXN-5501 | 2-hydroxyisoflavanone naringenin: C15H11O6 + S-adenosyl-L-methionine: C15H23N6O5S → H+: H + 2,5,7-trihydroxy-4+-methoxyisoflavanone: C16H13O6 + S-adenosyl-L-homocysteine: C14H20N6O5S | CCO-CYTOSOL | - | - | -
RXN-5502 | 2,5,7-trihydroxy-4+-methoxyisoflavanone: C16H13O6 → biochanin-A: C16H11O5 + H2O: H2O | CCO-CYTOSOL | - | - | -
RXN-3761: biochanin A,NADPH:oxygen oxidoreductase (3'-hydroxylating) | H+: H + biochanin-A: C16H11O5 + NADPH: C21H26N7O17P3 + oxygen: O2 → pratensein: C16H11O6 + NADP+: C21H25N7O17P3 + H2O: H2O | CCO-CYTOSOL | - | - | -
RXN-7650 | H+: H + (2S)-naringenin: C15H11O5 + NADPH: C21H26N7O17P3 + oxygen: O2 → apigenin: C15H9O5 + NADP+: C21H25N7O17P3 + 2 H2O: H2O | CCO-CYTOSOL | - | - | -
RXN-1541 | H+: H + (2S)-naringenin: C15H11O5 + NADPH: C21H26N7O17P3 + oxygen: O2 → 2-hydroxyisoflavanone naringenin: C15H11O6 + NADP+: C21H25N7O17P3 + H2O: H2O | CCO-CYTOSOL | - | - | -
RXN-3303: 2-hydroxy-2,3-dihydrogenistein hydro-lyase (genistein-forming) | 2-hydroxyisoflavanone naringenin: C15H11O6 → genistein: C15H9O5 + H2O: H2O | CCO-CYTOSOL | - | - | -
RXN-3642: S-adenosyl-L-methionine:hydroxyisoflavone 7-O-methyltransferase | genistein: C15H9O5 + S-adenosyl-L-methionine: C15H23N6O5S → prunetin: C16H12O5 + S-adenosyl-L-homocysteine: C14H20N6O5S | CCO-CYTOSOL | - | - | -
RXN-3645: S-Adenosyl-L-methionine:isoflavone 4-O'-methyltransferase | genistein: C15H9O5 + S-adenosyl-L-methionine: C15H23N6O5S → H+: H + biochanin-A: C16H11O5 + S-adenosyl-L-homocysteine: C14H20N6O5S | CCO-CYTOSOL | - | - | -